Vitamin B12 metabolism in Streptococcus pneumoniae GA47033
Subsystem of AGORA2 Streptococcus pneumoniae GA47033, a genome-scale metabolic model of Streptococcus pneumoniae GA47033, version 2.01. It holds 11 reactions and 1 gene.

1. adenosylcobyric acid synthase (glutamine-hydrolysing), EC 6.3.5.10
   Adenosyl cobyrinate diamide + 4 ATP + 4 L-glutamine + 4 H2O → adenosyl-cobyric acid + 4 ADP + 4 L-glutamate + 4 H+ + 4 phosphate  (cytosol)
   Genes: 760828.3.1035.peg

2. Cobinamide adenyltransferase, EC 2.5.1.17
   ATP + Cobinamide + H+ ⇌ Adenosyl cobinamide + triphosphate(5-)  (cytosol)

3. Adenosyl cobinamide kinase, EC 2.7.1.156
   Adenosyl cobinamide + ATP → Adenosyl cobinamide phosphate + ADP + H+  (cytosol)

4. Adenosyl cobinamide phosphate guanyltransferase, EC 2.7.1.156
   Adenosyl cobinamide phosphate + GTP + H+ → Adenosine-GDP-cobinamide + Diphosphate  (cytosol)

5. Adenosylcobalamin 5-phosphate synthase, EC 3.1.3.73
   Adenosine-GDP-cobinamide + N1-(alpha-D-ribosyl)-5,6-dimethylbenzimidazole → Adenosylcobalamin + GMP + H+  (cytosol)

6. Oxygen Independent coproporphyrinogen-III oxidase, EC 1.3.99.22
   2 S-Adenosyl-L-methionine + Coproporphyrinogen III → 2 CO2 + 2 5-Deoxyadenosine + 2 L-methionine + Protoporphyrinogen IX  (cytosol)

7. protoporphyrinogen oxidase (anaerobic), EC 1.3.3.4
   3 Fumarate + Protoporphyrinogen IX → Protoporphyrin + 3 Succinate  (cytosol)

8. alpha-ribazole 5-phosphate phosphatase, EC 3.1.3.-
   N1-(5-Phospho-alpha-D-ribosyl)-5,6-dimethylbenzimidazole + H2O → phosphate + N1-(alpha-D-ribosyl)-5,6-dimethylbenzimidazole  (cytosol)

9. uroporphyrinogen methyltransferase, EC 2.1.1.107
   2 S-Adenosyl-L-methionine + Uroporphyrinogen III → 2 S-Adenosyl-L-homocysteine + dihydrosirohydrochlorin + H+  (cytosol)

10. sirohydrochlorin dehydrogenase (NAD), EC 1.3.1.76, 2.1.1.107
   dihydrosirohydrochlorin + NAD+ → H+ + NADH + sirohydrochlorin  (cytosol)

11. sirohydrochlorin ferrochelatase, EC 2.1.1.107, 1.3.1.76, 4.99.1.4
   Fe2+ + sirohydrochlorin → 3 H+ + Siroheme  (cytosol)